bin_16_metaspades (gzampieri/coco_paper): Central Metabolism
Organism: an organism or community that the file does not name
7 reactions and 9 genes.
The model file names no subsystems; reactions are grouped by the subsystem or pathway that their identifiers have in BiGG, VMH, KEGG or MetaCyc, so a group may be only a fragment of its pathway.

1. Isobutyryl-CoA mutase, EC 5.4.99.13
   Butanoyl-CoA <=> Isobutyryl-CoA  (cytosol)
   Genes: bin_16_metaspades__2_4 and bin_16_metaspades__2_5

2. Inositol 2-dehydrogenase, EC 1.1.1.18
   Myo-Inositol + NAD+ => H+ + NADH + 2-Inosose  (cytosol)
   Genes: bin_16_metaspades__9_10

3. 2-ketoglutarate ferredoxin oxidoreductase
   2-Oxoglutarate + CoA + Ferredoxin (oxidized form 4:2) => CO2 + H+ + Succinyl-CoA + Ferredoxin (reduced form 4:2)  (cytosol)
   Genes: bin_16_metaspades__67_2 and bin_16_metaspades__67_3 and bin_16_metaspades__67_4 and bin_16_metaspades__67_5

4. 3-oxoacid CoA-transferase (Succinyl-CoA: acetoacetate), EC 2.8.3.5
   Acetoacetate + Succinyl-CoA => Acetoacetyl-CoA + Succinate  (cytosol)
   Genes: bin_16_metaspades__13_8

5. 3-oxoacid CoA-transferase (Succinyl-CoA: 4-hydroxybutanoate)
   Gamma-hydroxybutyrate + Succinyl-CoA <=> Succinate + 4-Hydroxybutanoyl-CoA  (cytosol)
   Genes: bin_16_metaspades__13_8

6. Pyruvate,phosphate dikinase., EC 2.7.9.1
   ATP + Phosphate + Pyruvate => AMP + H+ + Phosphoenolpyruvate + Diphosphate  (cytosol)
   Genes: bin_16_metaspades__32_1

7. Vinylacetyl-CoA Delta-isomerase, EC 5.3.3.3
   Vinylacetyl-CoA <=> Crotonoyl-CoA  (cytosol)